Arginine and proline metabolism in Hoylesella enoeca
Subsystem of 76123.5 (emmamglass/PATHGENN), a genome-scale metabolic model of Hoylesella enoeca. It holds 15 reactions and 12 genes.
The model file names no subsystems; reactions are grouped by the subsystem or pathway that their identifiers have in BiGG, VMH, KEGG or MetaCyc, so a group may be only a fragment of its pathway.
Gene identifiers with a prefix, such as pey:EE896_06980, appear to be sequence matches in KEGG and can belong to other species.

- gamma-Glutamyl-GABA + H2O <=> L-Glutamate + GABA in the cytosol. 4-(Glutamylamino)butanoate amidohydrolase (EC 3.5.1.94), encoded by pey:EE896_06980.
- Acetyl-CoA + L-Glutamate => N-Acetyl-L-glutamate + CoA + H+ in the cytosol. Amino-Acid N-Acetyltransferase (EC 2.3.1.1), encoded by ari:UM93_04595.
- (2S,4R)-2-amino-4-hydroxypentanedioate + 2-Oxoglutarate <=> (2R)-2-hydroxy-4-oxopentanedioate + L-Glutamate in the cytosol. L-erythro-4-Hydroxyglutamate:2-oxoglutarate aminotransferase (EC 2.6.1.1, 2.6.1.23), encoded by peo:AS203_04045.
- L-Proline + NADP <=> 1-Pyrroline-5-carboxylate + NADPH + 2 H+ in the cytosol. 1-pyrroline-5-carboxylate reductase (EC 1.5.1.2), encoded by aos:AXE84_09045.
- NAD + L-Proline <=> NADH + 2 H+ + 1-Pyrroline-5-carboxylate in the cytosol. 1-pyrroline-5-carboxylate reductase (EC 1.5.1.2), encoded by aos:AXE84_09045.
- trans-4-Hydroxy-L-proline + NAD <=> 3-Hydroxy-L-1-pyrroline-5-carboxylate + NADH + 2 H+ in the cytosol. HPROa (EC 1.5.1.2), encoded by aos:AXE84_09045.
- NADP + trans-4-Hydroxy-L-proline <=> NADPH + 2 H+ + 3-Hydroxy-L-1-pyrroline-5-carboxylate in the cytosol. L-hydroxyproline dehydrogenase (NADP) (EC 1.5.1.2), encoded by aos:AXE84_09045.
- Creatinine + H2O + H+ <=> N-Methylhydantoin + NH3 in the cytosol. Creatinine iminohydrolase (EC 3.5.4.1, 3.5.4.21), encoded by loki:Lokiarch_40350.
- 4-Guanidinobutanamide + H2O => 4-Guanidinobutanoate + NH3 in the cytosol. 4-Guanidinobutanamide amidohydrolase (EC 3.5.1.4), encoded by lagg:B0E33_10030 or vei:Veis_0353.
- L-Arginine + H+ <=> CO2 + Agmatine in the cytosol. ARGDC (EC 4.1.1.19), encoded by peo:AS203_10970.
- Agmatine + H2O => NH3 + N-Carbamoylputrescine in the cytosol. AGMATINE-DEIMINASE-RXN (EC 3.5.3.12), encoded by bvs:BARVI_02165.
- N-Carbamoylputrescine + H2O + 2 H+ => NH3 + Putrescine + CO2 in the cytosol. N-Carbamoylputrescine amidohydrolase (EC 3.5.1.53), encoded by peo:AS203_07690.
- Acetyl-CoA + Putrescine => N-Acetylputrescine + CoA + H+ in the cytosol. Acetyl-Coa:Putrescine N-Acetyltransferase (EC 2.3.1.57), encoded by peo:AS203_02960.
- (2S)-2-amino-5-[(3-aminopropyl)amino]pentanoate + H+ => Spermidine + CO2 in the cytosol. carboxyspermidine carboxy-lyase (spermidine-forming) (EC 4.1.1.-, 4.1.1.96), encoded by peo:AS203_03765.
- (2S)-2-amino-4-[(3-aminopropyl)amino]butanoate + H+ => Bis(3-aminopropyl)amine + CO2 in the cytosol. carboxynorspermidine carboxy-lyase (norspermidine-forming) (EC 4.1.1.-, 4.1.1.96), encoded by peo:AS203_03765.

Genes: pey:EE896_06980, peo:AS203_07690, aos:AXE84_09045, peo:AS203_02960, ari:UM93_04595, bvs:BARVI_02165, loki:Lokiarch_40350, lagg:B0E33_10030, vei:Veis_0353, peo:AS203_10970, peo:AS203_04045, peo:AS203_03765